A KEGG organism pathway
Organism: Shimwellia blattae (Prokaryotes > Bacteria > Enterobacteria > Shimwellia)
Projected from a reference pathway through KEGG orthologs, so not all of it need apply to this organism.

## Reaction sequence 1
1) Sulfate => Adenylyl sulfate. ATP + Sulfate <=> Diphosphate + Adenylyl sulfate (R00529, EC 2.7.7.4). Catalysed by sulfate adenylyltransferase subunit 1: cysN (EBL_c08630); sulfate adenylyltransferase subunit 2: cysD (EBL_c08620).
2) Adenylyl sulfate => 3'-Phosphoadenylyl sulfate. ATP + Adenylyl sulfate <=> ADP + 3'-Phosphoadenylyl sulfate (R00509, EC 2.7.1.25). Catalysed by adenylylsulfate kinase: cysC (EBL_c08640).
3) 3'-Phosphoadenylyl sulfate => Sulfite. Thioredoxin + 3'-Phosphoadenylyl sulfate <=> Thioredoxin disulfide + Sulfite + Adenosine 3',5'-bisphosphate (R02021, EC 1.8.4.8). Catalysed by phosphoadenosine phosphosulfate reductase: cysH (EBL_c08600).
4) Sulfite => Hydrogen sulfide. Hydrogen sulfide + 3 NADP+ + 3 H2O <=> Sulfite + 3 NADPH + 3 H+ (R00858, EC 1.8.1.2). Catalysed by sulfite reductase (NADPH) flavoprotein alpha-component: cysJ (EBL_c08580); sulfite reductase (NADPH) hemoprotein beta-component: cysI (EBL_c08590).

## Further reactions
- Hydrogen sulfide => L-Cysteine. O-Acetyl-L-serine + Hydrogen sulfide <=> L-Cysteine + Acetate (R00897, EC 2.5.1.47). Catalysed by cysteine synthase: cysK (EBL_c11020), EBL_c28750.
- Links Tetrathionate and Thiosulfate. Tetrathionate + 2 e- <=> 2 Thiosulfate (R10150). Catalysed by tetrathionate reductase subunit A: EBL_c11470; tetrathionate reductase subunit B: EBL_c11450; tetrathionate reductase subunit C: EBL_c11460.

Name of this pathway: Sulfur cycle - Shimwellia blattae
KEGG pathway ebt01320
Class: Pathway map

Sulfur is one of the six most common chemical elements CHNOPS that constitute living organisms. This map shows a biogeochemical cycle of sulfur compounds and how different microorganisms are responsible for chemical transformations under different environments including atmospheric, hydrospheric and lithospheric environments. Details of chemical reactions and responsible enzymes are shown in map00920 for Sulfur metabolism. Here chemical transformations are represented by KEGG modules, including sulfur reduction from elemental sulfur to hydrogen sulfide by sulfur-reducing bacteria and archaea, sulfide oxidation from hydrogen sulfide to elemental sulfur by sulfur-oxidizing phototrophs, sulfur oxidataion from thiosulfate to sulfate by sulfur-oxidizing chemotrophs, dissimilatory sulfate reduction by sulfate-reducing bacteria and archaea, and assimilatory sulfate reduction by both prokaryotes and eukaryotes excluding animals.

## Modules complete in this genome
- Cysteine biosynthesis, serine => cysteine (M00021)
- Assimilatory sulfate reduction, sulfate => H2S (M00176)
